One subsystem of Mus musculus (SchroederLabWSU/ecMMU1868-TPS), a genome-scale metabolic model of Mus musculus: 2837 reactions and 84 genes (part 9 of 19).

reaction | equation | compartment | EC | gene rule | PMID
Fatty Acid Beta Oxidation (C14:1->C12:1), Mitochondrial | CoA [mitochondrion] + FAD [mitochondrion] + H2O [mitochondrion] + NAD+ [mitochondrion] + 0.000219595 prot_A0A0G2JER1 [cytoplasm] + 0.00336015 prot_B1AR28 [cytoplasm] + 0.00405221 prot_Q8BMS1 [cytoplasm] + 7-Tetradecenoyl Coenzyme A [mitochondrion] → Acetyl Coenzyme A [mitochondrion] + 5-Dodecenoyl Coenzyme A [mitochondrion] + FADH2 [mitochondrion] + H+ [mitochondrion] + NADH [mitochondrion] | several | - | Acadvl and Hadha and Hadhb | -
Fatty Acid Beta Oxidation (C12:1->C10:1), Mitochondrial | CoA [mitochondrion] + 5-Dodecenoyl Coenzyme A [mitochondrion] + FAD [mitochondrion] + H2O [mitochondrion] + NAD+ [mitochondrion] + 0.00205032 prot_Q3UKH3 [cytoplasm] + 0.00168931 prot_Q61425 [cytoplasm] + 0.00154275 prot_Q8BH95 [cytoplasm] + 0.000954601 prot_Q8BJT5 [cytoplasm] → Acetyl Coenzyme A [mitochondrion] + 3-Decenoyl Coenzyme A [mitochondrion] + FADH2 [mitochondrion] + H+ [mitochondrion] + NADH [mitochondrion] | several | - | Acadm and Echs1 and Hadh and Acaa2 | -
Dodecenoyl Coenzyme A Isomerase (reversible) | 3-Decenoyl Coenzyme A [mitochondrion] + 0.014322 prot_A0A3Q4EC00 [cytoplasm] → Trans-Dec-2-Enoyl Coenzyme A [mitochondrion] | several | - | Eci1 | -
Dodecenoyl Coenzyme A Isomerase | Trans-Dec-2-Enoyl Coenzyme A [mitochondrion] + 0.014322 prot_A0A3Q4EC00 [cytoplasm] → 3-Decenoyl Coenzyme A [mitochondrion] | several | - | Eci1 | -
Dodecenoyl Coenzyme A Isomerase (reversible) | 3-Decenoyl Coenzyme A [mitochondrion] + 0.0214918 prot_Q3TCD4 [cytoplasm] → Trans-Dec-2-Enoyl Coenzyme A [mitochondrion] | several | - | Eci2 | -
Dodecenoyl Coenzyme A Isomerase | Trans-Dec-2-Enoyl Coenzyme A [mitochondrion] + 0.0214918 prot_Q3TCD4 [cytoplasm] → 3-Decenoyl Coenzyme A [mitochondrion] | several | - | Eci2 | -
Dodecenoyl Coenzyme A Isomerase (reversible) | 3-Decenoyl Coenzyme A [mitochondrion] + 0.0164871 prot_Q9R0Z4 [cytoplasm] → Trans-Dec-2-Enoyl Coenzyme A [mitochondrion] | several | - | Ehhadh | -
Dodecenoyl Coenzyme A Isomerase | Trans-Dec-2-Enoyl Coenzyme A [mitochondrion] + 0.0164871 prot_Q9R0Z4 [cytoplasm] → 3-Decenoyl Coenzyme A [mitochondrion] | several | - | Ehhadh | -
Fatty Acid Beta Oxidation (C14:1->C14:1Oh), Mitochondrial | FAD [mitochondrion] + H2O [mitochondrion] + 0.00336015 prot_B1AR28 [cytoplasm] + 0.00405221 prot_Q8BMS1 [cytoplasm] + 7-Tetradecenoyl Coenzyme A [mitochondrion] → 3-Hydroxy Tetradecenoyl-7 Coenzyme A [mitochondrion] + FADH2 [mitochondrion] | several | - | Acadvl and Hadha | -
Production of 3-Hydroxyhexadecenoylcoa | FAD [mitochondrion] + H2O [mitochondrion] + Palmitoleyl Coenzyme A [mitochondrion] + 0.00336015 prot_B1AR28 [cytoplasm] + 0.00405221 prot_Q8BMS1 [cytoplasm] → 3-Hydroxyhexadecenoyl Coenzyme A [mitochondrion] + FADH2 [mitochondrion] | several | - | Acadvl and Hadha | -
Beta oxidation of fatty acid | 5 CoA [mitochondrion] + 5 H2O [mitochondrion] + Gamma-Linolenoyl Coenzyme A [mitochondrion] + 5 NAD+ [mitochondrion] + 2 Oxygen [mitochondrion] + 47.3706 prot_Q8BJT5 [cytoplasm] → 5 Acetyl Coenzyme A [mitochondrion] + 2 Hydrogen Peroxide [mitochondrion] + 5 H+ [mitochondrion] + 5 NADH [mitochondrion] + Octanoyl Coenzyme A (N-C8:0 Coenzyme A) [mitochondrion] | several | - | Acadm | -
Beta oxidation of fatty acid | 5 CoA [mitochondrion] + 5 H2O [mitochondrion] + Gamma-Linolenoyl Coenzyme A [mitochondrion] + 5 NAD+ [mitochondrion] + 2 Oxygen [mitochondrion] + 516.832 prot_Q07417 [cytoplasm] → 5 Acetyl Coenzyme A [mitochondrion] + 2 Hydrogen Peroxide [mitochondrion] + 5 H+ [mitochondrion] + 5 NADH [mitochondrion] + Octanoyl Coenzyme A (N-C8:0 Coenzyme A) [mitochondrion] | several | - | Acads | -
Fatty Acid Beta Oxidation (C18:3->C16:3), Mitochondrial | CoA [mitochondrion] + FAD [mitochondrion] + H2O [mitochondrion] + Gamma-Linolenoyl Coenzyme A [mitochondrion] + NAD+ [mitochondrion] + 0.000219595 prot_A0A0G2JER1 [cytoplasm] + 0.00336015 prot_B1AR28 [cytoplasm] + 0.00405221 prot_Q8BMS1 [cytoplasm] → 4,7,10-Hexadecatrienoyl Coenzyme A [mitochondrion] + Acetyl Coenzyme A [mitochondrion] + FADH2 [mitochondrion] + H+ [mitochondrion] + NADH [mitochondrion] | several | - | Acadvl and Hadha and Hadhb | -
Fatty Acid Beta Oxidation (C16:3->C16:4), Mitochondrial | 4,7,10-Hexadecatrienoyl Coenzyme A [mitochondrion] + FAD [mitochondrion] + 101.989 prot_B1AR28 [cytoplasm] → FADH2 [mitochondrion] + 2,4,7,10-Hexadecatetraenoyl Coenzyme A [mitochondrion] | several | - | Acadvl | -
Fatty Acid Beta Oxidation (C16:4->C16:3), Mitochondrial | H+ [mitochondrion] + 2,4,7,10-Hexadecatetraenoyl Coenzyme A [mitochondrion] + NADPH [mitochondrion] + 3.09874 prot_Q4FJK0 [cytoplasm] → 3,7,10-Hexadecatrienoyl Coenzyme A [mitochondrion] + NADP+ [mitochondrion] | several | - | Decr1 | -
Isomerization (C16:3), Mitochondrial | 3,7,10-Hexadecatrienoyl Coenzyme A [mitochondrion] + 0.014322 prot_A0A3Q4EC00 [cytoplasm] → 2,7,10-Hexadecatrienoyl Coenzyme A [mitochondrion] | several | - | Eci1 | -
Fatty Acid Beta Oxidation (C16:3->C14:2), Mitochondrial | 2,7,10-Hexadecatrienoyl Coenzyme A [mitochondrion] + CoA [mitochondrion] + H2O [mitochondrion] + NAD+ [mitochondrion] + 0.000219595 prot_A0A0G2JER1 [cytoplasm] + 0.00405221 prot_Q8BMS1 [cytoplasm] → Acetyl Coenzyme A [mitochondrion] + H+ [mitochondrion] + NADH [mitochondrion] + 5,8-Tetradecadienoyl Coenzyme A [mitochondrion] | several | - | Hadha and Hadhb | -
Fatty Acid Beta Oxidation (C14:2->C12:2), Mitochondrial | CoA [mitochondrion] + FAD [mitochondrion] + H2O [mitochondrion] + NAD+ [mitochondrion] + 0.000219595 prot_A0A0G2JER1 [cytoplasm] + 0.00336015 prot_B1AR28 [cytoplasm] + 0.00405221 prot_Q8BMS1 [cytoplasm] + 5,8-Tetradecadienoyl Coenzyme A [mitochondrion] → 3,6-Dodecadienoyl Coenzyme A [mitochondrion] + Acetyl Coenzyme A [mitochondrion] + FADH2 [mitochondrion] + H+ [mitochondrion] + NADH [mitochondrion] | several | - | Acadvl and Hadha and Hadhb | -
Isomerization (C12:2), Mitochondrial | 3,6-Dodecadienoyl Coenzyme A [mitochondrion] + 0.014322 prot_A0A3Q4EC00 [cytoplasm] → 2,6-Dodecadienoyl Coenzyme A [mitochondrion] | several | - | Eci1 | -
Fatty Acid Beta Oxidation (C12:2->C10:1), Mitochondrial | 2,6-Dodecadienoyl Coenzyme A [mitochondrion] + CoA [mitochondrion] + H2O [mitochondrion] + NAD+ [mitochondrion] + 0.00205032 prot_Q3UKH3 [cytoplasm] + 0.00168931 prot_Q61425 [cytoplasm] + 0.00154275 prot_Q8BH95 [cytoplasm] → Acetyl Coenzyme A [mitochondrion] + 4-Decenoyl Coenzyme A [mitochondrion] + H+ [mitochondrion] + NADH [mitochondrion] | several | - | Echs1 and Hadh and Acaa2 | -
Fatty Acid Beta Oxidation (C10:1->C10:2), Mitochondrial | 4-Decenoyl Coenzyme A [mitochondrion] + FAD [mitochondrion] + 5.60607 prot_A2A848 [cytoplasm] → 2,4-Decadienoyl Coenzyme A [mitochondrion] + FADH2 [mitochondrion] | several | - | Acox1 | -
Reduction (C10:2->C10:1), Mitochondrial | 2,4-Decadienoyl Coenzyme A [mitochondrion] + H+ [mitochondrion] + NADPH [mitochondrion] + 3.09874 prot_Q4FJK0 [cytoplasm] → 3-Decenoyl Coenzyme A [mitochondrion] + NADP+ [mitochondrion] | several | - | Decr1 | -
2, 4-Dienoyl Coenzyme A Reductase (NADPH) | 2,4-Decadienoyl Coenzyme A [mitochondrion] + H+ [mitochondrion] + NADH [mitochondrion] + 40.2378 prot_Q4FJK0 [cytoplasm] → 3-Decenoyl Coenzyme A [mitochondrion] + NAD+ [mitochondrion] | several | - | Decr1 | -
2, 4-Dienoyl Coenzyme A Reductase (NADPH) | 2,4-Decadienoyl Coenzyme A [mitochondrion] + H+ [mitochondrion] + NADH [mitochondrion] + 9.43556 prot_A0A494B906 [cytoplasm] → 3-Decenoyl Coenzyme A [mitochondrion] + NAD+ [mitochondrion] | several | - | Decr2 | -
Fatty Acid Beta Oxidation (C10:1->C10:2), Mitochondrial | 4-Decenoyl Coenzyme A [mitochondrion] + FAD [mitochondrion] + 1.559 prot_Q8BJT5 [cytoplasm] → 2,4-Decadienoyl Coenzyme A [mitochondrion] + FADH2 [mitochondrion] | several | - | Acadm | -
Acyl Coenzyme A Oxidase | 4-Decenoyl Coenzyme A [mitochondrion] + Oxygen [mitochondrion] + 5.60607 prot_A2A848 [cytoplasm] → 2,4-Decadienoyl Coenzyme A [mitochondrion] + Hydrogen Peroxide [mitochondrion] | several | - | Acox1 | -
Transport into the mitochondria (carnitine) (reversible) | Gamma-Linolenoylcarnitine [mitochondrion] + 0.99028 prot_Q7TPW6 [cytoplasm] → Gamma-Linolenoylcarnitine [cytoplasm] | several | - | Slc25a20 | -
Transport into the mitochondria (carnitine) | Gamma-Linolenoylcarnitine [cytoplasm] + 0.99028 prot_Q7TPW6 [cytoplasm] → Gamma-Linolenoylcarnitine [mitochondrion] | several | - | Slc25a20 | -
Beta oxidation of fatty acid | 5 CoA [mitochondrion] + 2 FAD [mitochondrion] + 5 H2O [mitochondrion] + Alpha-Linolenoyl Coenzyme A [mitochondrion] + 5 NAD+ [mitochondrion] + 47.3706 prot_Q8BJT5 [cytoplasm] → 5 Acetyl Coenzyme A [mitochondrion] + 2 FADH2 [mitochondrion] + 5 H+ [mitochondrion] + 5 NADH [mitochondrion] + Octanoyl Coenzyme A (N-C8:0 Coenzyme A) [mitochondrion] | several | - | Acadm | -
Beta oxidation of fatty acid | 5 CoA [mitochondrion] + 2 FAD [mitochondrion] + 5 H2O [mitochondrion] + Alpha-Linolenoyl Coenzyme A [mitochondrion] + 5 NAD+ [mitochondrion] + 516.832 prot_Q07417 [cytoplasm] → 5 Acetyl Coenzyme A [mitochondrion] + 2 FADH2 [mitochondrion] + 5 H+ [mitochondrion] + 5 NADH [mitochondrion] + Octanoyl Coenzyme A (N-C8:0 Coenzyme A) [mitochondrion] | several | - | Acads | -
Fatty Acid Beta Oxidation (C18:3->C16:3), Mitochondrial | CoA [mitochondrion] + FAD [mitochondrion] + H2O [mitochondrion] + Alpha-Linolenoyl Coenzyme A [mitochondrion] + NAD+ [mitochondrion] + 0.000219595 prot_A0A0G2JER1 [cytoplasm] + 0.00336015 prot_B1AR28 [cytoplasm] + 0.00405221 prot_Q8BMS1 [cytoplasm] → Acetyl Coenzyme A [mitochondrion] + FADH2 [mitochondrion] + H+ [mitochondrion] + 7,10,13-Hexadecatrienoyl Coenzyme A [mitochondrion] + NADH [mitochondrion] | several | - | Acadvl and Hadha and Hadhb | -
Fatty Acid Beta Oxidation (C16:3->C14:3), Mitochondrial | CoA [mitochondrion] + FAD [mitochondrion] + H2O [mitochondrion] + 7,10,13-Hexadecatrienoyl Coenzyme A [mitochondrion] + NAD+ [mitochondrion] + 0.000219595 prot_A0A0G2JER1 [cytoplasm] + 0.00336015 prot_B1AR28 [cytoplasm] + 0.00405221 prot_Q8BMS1 [cytoplasm] → 5,8,11-Tetradecatrienoyl Coenzyme A [mitochondrion] + Acetyl Coenzyme A [mitochondrion] + FADH2 [mitochondrion] + H+ [mitochondrion] + NADH [mitochondrion] | several | - | Acadvl and Hadha and Hadhb | -
Hydrolysis of 7, 10, 13-Hexadecatrienoylcoa to 7, 10, 13-Hexadecatrienoic Acid | H2O [mitochondrion] + 7,10,13-Hexadecatrienoyl Coenzyme A [mitochondrion] + 0.154952 prot_Q6P2K2 [cytoplasm] → CoA [mitochondrion] + H+ [mitochondrion] + (Z,Z,Z)-7,10,13-Hexadecatrienoic Acid [mitochondrion] | several | - | Acot2 | -
Hydrolysis of 7, 10, 13-Hexadecatrienoylcoa to 7, 10, 13-Hexadecatrienoic Acid | H2O [mitochondrion] + 7,10,13-Hexadecatrienoyl Coenzyme A [mitochondrion] + 0.0101073 prot_G8DXH6 [cytoplasm] → CoA [mitochondrion] + H+ [mitochondrion] + (Z,Z,Z)-7,10,13-Hexadecatrienoic Acid [mitochondrion] | several | - | Acot7 | -
Hydrolysis of 7, 10, 13-Hexadecatrienoylcoa to 7, 10, 13-Hexadecatrienoic Acid | H2O [mitochondrion] + 7,10,13-Hexadecatrienoyl Coenzyme A [mitochondrion] + 0.0369985 prot_G3UXJ8 [cytoplasm] → CoA [mitochondrion] + H+ [mitochondrion] + (Z,Z,Z)-7,10,13-Hexadecatrienoic Acid [mitochondrion] | several | - | Acot8 | -
Hydrolysis of 7, 10, 13-Hexadecatrienoylcoa to 7, 10, 13-Hexadecatrienoic Acid | H2O [mitochondrion] + 7,10,13-Hexadecatrienoyl Coenzyme A [mitochondrion] + 0.047393 prot_Q4VA32 [cytoplasm] → CoA [mitochondrion] + H+ [mitochondrion] + (Z,Z,Z)-7,10,13-Hexadecatrienoic Acid [mitochondrion] | several | - | Acot13 | -
Enoyl Coenzyme A Hydratase | 8 CoA [mitochondrion] + 5 FAD [mitochondrion] + 8 H2O [mitochondrion] + Alpha-Linolenoyl Coenzyme A [mitochondrion] + 8 NAD+ [mitochondrion] + 0.0135787 prot_Q8VCH0 [cytoplasm] → 9 Acetyl Coenzyme A [mitochondrion] + 5 FADH2 [mitochondrion] + 8 H+ [mitochondrion] + 8 NADH [mitochondrion] | several | - | Acaa1b | -
Enoyl Coenzyme A Hydratase | 8 CoA [mitochondrion] + 5 FAD [mitochondrion] + 8 H2O [mitochondrion] + Alpha-Linolenoyl Coenzyme A [mitochondrion] + 8 NAD+ [mitochondrion] + 1.53423 prot_Q3UKH3 [cytoplasm] → 9 Acetyl Coenzyme A [mitochondrion] + 5 FADH2 [mitochondrion] + 8 H+ [mitochondrion] + 8 NADH [mitochondrion] | several | - | Acaa2 | -
Enoyl Coenzyme A Hydratase | 8 CoA [mitochondrion] + 5 FAD [mitochondrion] + 8 H2O [mitochondrion] + Alpha-Linolenoyl Coenzyme A [mitochondrion] + 8 NAD+ [mitochondrion] + 0.124808 prot_Q8BTY0 [cytoplasm] → 9 Acetyl Coenzyme A [mitochondrion] + 5 FADH2 [mitochondrion] + 8 H+ [mitochondrion] + 8 NADH [mitochondrion] | several | - | Acad9 | -
Enoyl Coenzyme A Hydratase | 8 CoA [mitochondrion] + 5 FAD [mitochondrion] + 8 H2O [mitochondrion] + Alpha-Linolenoyl Coenzyme A [mitochondrion] + 8 NAD+ [mitochondrion] + 1.87659 prot_A2AFQ2 [cytoplasm] → 9 Acetyl Coenzyme A [mitochondrion] + 5 FADH2 [mitochondrion] + 8 H+ [mitochondrion] + 8 NADH [mitochondrion] | several | - | Hsd17b10 | -
Enoyl Coenzyme A Hydratase | 8 CoA [mitochondrion] + 5 FAD [mitochondrion] + 8 H2O [mitochondrion] + Alpha-Linolenoyl Coenzyme A [mitochondrion] + 8 NAD+ [mitochondrion] + 1.82078 prot_B1AR28 [cytoplasm] → 9 Acetyl Coenzyme A [mitochondrion] + 5 FADH2 [mitochondrion] + 8 H+ [mitochondrion] + 8 NADH [mitochondrion] | several | - | Acadvl | -
Enoyl Coenzyme A Hydratase | 8 CoA [mitochondrion] + 5 FAD [mitochondrion] + 8 H2O [mitochondrion] + Alpha-Linolenoyl Coenzyme A [mitochondrion] + 8 NAD+ [mitochondrion] + 0.00405221 prot_Q8BMS1 [cytoplasm] → 9 Acetyl Coenzyme A [mitochondrion] + 5 FADH2 [mitochondrion] + 8 H+ [mitochondrion] + 8 NADH [mitochondrion] | several | - | Hadha | -
Enoyl Coenzyme A Hydratase | 8 CoA [mitochondrion] + 5 FAD [mitochondrion] + 8 H2O [mitochondrion] + Alpha-Linolenoyl Coenzyme A [mitochondrion] + 8 NAD+ [mitochondrion] + 71.26 prot_A0A0R4J083 [cytoplasm] → 9 Acetyl Coenzyme A [mitochondrion] + 5 FADH2 [mitochondrion] + 8 H+ [mitochondrion] + 8 NADH [mitochondrion] | several | - | Acadl | -
Enoyl Coenzyme A Hydratase | 8 CoA [mitochondrion] + 5 FAD [mitochondrion] + 8 H2O [mitochondrion] + Alpha-Linolenoyl Coenzyme A [mitochondrion] + 8 NAD+ [mitochondrion] + 47.3706 prot_Q8BJT5 [cytoplasm] → 9 Acetyl Coenzyme A [mitochondrion] + 5 FADH2 [mitochondrion] + 8 H+ [mitochondrion] + 8 NADH [mitochondrion] | several | - | Acadm | -
Enoyl Coenzyme A Hydratase | 8 CoA [mitochondrion] + 5 FAD [mitochondrion] + 8 H2O [mitochondrion] + Alpha-Linolenoyl Coenzyme A [mitochondrion] + 8 NAD+ [mitochondrion] + 0.00154275 prot_Q8BH95 [cytoplasm] → 9 Acetyl Coenzyme A [mitochondrion] + 5 FADH2 [mitochondrion] + 8 H+ [mitochondrion] + 8 NADH [mitochondrion] | several | - | Echs1 | -
Enoyl Coenzyme A Hydratase | 8 CoA [mitochondrion] + 5 FAD [mitochondrion] + 8 H2O [mitochondrion] + Alpha-Linolenoyl Coenzyme A [mitochondrion] + 8 NAD+ [mitochondrion] + 0.54371 prot_A0A0G2JER1 [cytoplasm] → 9 Acetyl Coenzyme A [mitochondrion] + 5 FADH2 [mitochondrion] + 8 H+ [mitochondrion] + 8 NADH [mitochondrion] | several | - | Hadhb | -
Enoyl Coenzyme A Hydratase | 8 CoA [mitochondrion] + 5 FAD [mitochondrion] + 8 H2O [mitochondrion] + Alpha-Linolenoyl Coenzyme A [mitochondrion] + 8 NAD+ [mitochondrion] + 0.00526876 prot_Q61425 [cytoplasm] → 9 Acetyl Coenzyme A [mitochondrion] + 5 FADH2 [mitochondrion] + 8 H+ [mitochondrion] + 8 NADH [mitochondrion] | several | - | Hadh | -
Transport into the mitochondria (carnitine) (reversible) | Alpha-Linolenyl Carnitine [mitochondrion] + 0.99028 prot_Q7TPW6 [cytoplasm] → Alpha-Linolenyl Carnitine [cytoplasm] | several | - | Slc25a20 | -
Transport into the mitochondria (carnitine) | Alpha-Linolenyl Carnitine [cytoplasm] + 0.99028 prot_Q7TPW6 [cytoplasm] → Alpha-Linolenyl Carnitine [mitochondrion] | several | - | Slc25a20 | -
Beta oxidation of fatty acid | 5 CoA [mitochondrion] + 3 FAD [mitochondrion] + 5 H2O [mitochondrion] + Linoleic Coenzyme A [mitochondrion] + 5 NAD+ [mitochondrion] + 47.3706 prot_Q8BJT5 [cytoplasm] → 5 Acetyl Coenzyme A [mitochondrion] + 3 FADH2 [mitochondrion] + 5 H+ [mitochondrion] + 5 NADH [mitochondrion] + Octanoyl Coenzyme A (N-C8:0 Coenzyme A) [mitochondrion] | several | - | Acadm | -
Beta oxidation of fatty acid | 5 CoA [mitochondrion] + 3 FAD [mitochondrion] + 5 H2O [mitochondrion] + Linoleic Coenzyme A [mitochondrion] + 5 NAD+ [mitochondrion] + 516.832 prot_Q07417 [cytoplasm] → 5 Acetyl Coenzyme A [mitochondrion] + 3 FADH2 [mitochondrion] + 5 H+ [mitochondrion] + 5 NADH [mitochondrion] + Octanoyl Coenzyme A (N-C8:0 Coenzyme A) [mitochondrion] | several | - | Acads | -
Fatty Acid Beta Oxidation (C18:2->C16:2), Mitochondrial | CoA [mitochondrion] + FAD [mitochondrion] + H2O [mitochondrion] + Linoleic Coenzyme A [mitochondrion] + NAD+ [mitochondrion] + 0.000219595 prot_A0A0G2JER1 [cytoplasm] + 0.00336015 prot_B1AR28 [cytoplasm] + 0.00405221 prot_Q8BMS1 [cytoplasm] → Acetyl Coenzyme A [mitochondrion] + FADH2 [mitochondrion] + H+ [mitochondrion] + 7,10-Hexadecadienoyl Coenzyme A [mitochondrion] + NADH [mitochondrion] | several | - | Acadvl and Hadha and Hadhb | -
Fatty Acid Beta Oxidation (C16:2->C14:2), Mitochondrial | CoA [mitochondrion] + FAD [mitochondrion] + H2O [mitochondrion] + 7,10-Hexadecadienoyl Coenzyme A [mitochondrion] + NAD+ [mitochondrion] + 0.000219595 prot_A0A0G2JER1 [cytoplasm] + 0.00336015 prot_B1AR28 [cytoplasm] + 0.00405221 prot_Q8BMS1 [cytoplasm] → Acetyl Coenzyme A [mitochondrion] + FADH2 [mitochondrion] + H+ [mitochondrion] + NADH [mitochondrion] + 5,8-Tetradecadienoyl Coenzyme A [mitochondrion] | several | - | Acadvl and Hadha and Hadhb | -
Fatty Acid Beta Oxidation (C18:2->C18:2Oh), Mitochondrial | FAD [mitochondrion] + H2O [mitochondrion] + Linoleic Coenzyme A [mitochondrion] + 0.00336015 prot_B1AR28 [cytoplasm] + 0.00405221 prot_Q8BMS1 [cytoplasm] → 3-Hydroxyoctadecadienoyl Coenzyme A [mitochondrion] + FADH2 [mitochondrion] | several | - | Acadvl and Hadha | -
RE1516M | FAD [mitochondrion] + Linoleic Coenzyme A [mitochondrion] + 71.26 prot_A0A0R4J083 [cytoplasm] → Trans,Cis,Cis-2,9,12-Octadecatrienoyl Coenzyme A [mitochondrion] + FADH2 [mitochondrion] | several | - | Acadl | -
RE1516M (reversible) | Trans,Cis,Cis-2,9,12-Octadecatrienoyl Coenzyme A [mitochondrion] + FADH2 [mitochondrion] + 71.26 prot_A0A0R4J083 [cytoplasm] → FAD [mitochondrion] + Linoleic Coenzyme A [mitochondrion] | several | - | Acadl | -
RE1516M | FAD [mitochondrion] + Linoleic Coenzyme A [mitochondrion] + 5.60607 prot_A2A848 [cytoplasm] → Trans,Cis,Cis-2,9,12-Octadecatrienoyl Coenzyme A [mitochondrion] + FADH2 [mitochondrion] | several | - | Acox1 | -
RE1516M (reversible) | Trans,Cis,Cis-2,9,12-Octadecatrienoyl Coenzyme A [mitochondrion] + FADH2 [mitochondrion] + 5.60607 prot_A2A848 [cytoplasm] → FAD [mitochondrion] + Linoleic Coenzyme A [mitochondrion] | several | - | Acox1 | -
Enoyl Coenzyme A Hydratase | Trans,Cis,Cis-2,9,12-Octadecatrienoyl Coenzyme A [mitochondrion] + H2O [mitochondrion] + 0.00154275 prot_Q8BH95 [cytoplasm] → (3S)-3-Hydroxylinoleoyl Coenzyme A [mitochondrion] | several | - | Echs1 | -
3-Hydroxyacyl Coenzyme A Dehydrogenase | (3S)-3-Hydroxylinoleoyl Coenzyme A [mitochondrion] + NAD+ [mitochondrion] + 0.00405221 prot_Q8BMS1 [cytoplasm] → 3-Oxolinoleoyl Coenzyme A [mitochondrion] + H+ [mitochondrion] + NADH [mitochondrion] | several | - | Hadha | -
3-Hydroxyacyl Coenzyme A Dehydrogenase | (3S)-3-Hydroxylinoleoyl Coenzyme A [mitochondrion] + NAD+ [mitochondrion] + 0.112645 prot_P51660 [cytoplasm] → 3-Oxolinoleoyl Coenzyme A [mitochondrion] + H+ [mitochondrion] + NADH [mitochondrion] | several | - | Hsd17b4 | -
3-Hydroxyacyl Coenzyme A Dehydrogenase | (3S)-3-Hydroxylinoleoyl Coenzyme A [mitochondrion] + NAD+ [mitochondrion] + 0.137958 prot_Q9R0Z4 [cytoplasm] → 3-Oxolinoleoyl Coenzyme A [mitochondrion] + H+ [mitochondrion] + NADH [mitochondrion] | several | - | Ehhadh | -
3-Hydroxyacyl Coenzyme A Dehydrogenase | (3S)-3-Hydroxylinoleoyl Coenzyme A [mitochondrion] + NAD+ [mitochondrion] + 0.00526876 prot_Q61425 [cytoplasm] → 3-Oxolinoleoyl Coenzyme A [mitochondrion] + H+ [mitochondrion] + NADH [mitochondrion] | several | - | Hadh | -
3-Hydroxyacyl Coenzyme A Dehydrogenase | (3S)-3-Hydroxylinoleoyl Coenzyme A [mitochondrion] + NAD+ [mitochondrion] + 1.87659 prot_A2AFQ2 [cytoplasm] → 3-Oxolinoleoyl Coenzyme A [mitochondrion] + H+ [mitochondrion] + NADH [mitochondrion] | several | - | Hsd17b10 | -
3-Hydroxyacyl Coenzyme A Dehydrogenase | (3S)-3-Hydroxylinoleoyl Coenzyme A [mitochondrion] + NAD+ [mitochondrion] + 0.54371 prot_A0A0G2JER1 [cytoplasm] → 3-Oxolinoleoyl Coenzyme A [mitochondrion] + H+ [mitochondrion] + NADH [mitochondrion] | several | - | Hadhb | -
Enoyl Coenzyme A Hydratase (reversible) | (3S)-3-Hydroxylinoleoyl Coenzyme A [mitochondrion] + 0.00154275 prot_Q8BH95 [cytoplasm] → Trans,Cis,Cis-2,9,12-Octadecatrienoyl Coenzyme A [mitochondrion] + H2O [mitochondrion] | several | - | Echs1 | -
Enoyl Coenzyme A Hydratase | Trans,Cis,Cis-2,9,12-Octadecatrienoyl Coenzyme A [mitochondrion] + H2O [mitochondrion] + 0.00405221 prot_Q8BMS1 [cytoplasm] → (3S)-3-Hydroxylinoleoyl Coenzyme A [mitochondrion] | several | - | Hadha | -
Enoyl Coenzyme A Hydratase (reversible) | (3S)-3-Hydroxylinoleoyl Coenzyme A [mitochondrion] + 0.00405221 prot_Q8BMS1 [cytoplasm] → Trans,Cis,Cis-2,9,12-Octadecatrienoyl Coenzyme A [mitochondrion] + H2O [mitochondrion] | several | - | Hadha | -
Enoyl Coenzyme A Hydratase | Trans,Cis,Cis-2,9,12-Octadecatrienoyl Coenzyme A [mitochondrion] + H2O [mitochondrion] + 0.00157104 prot_Q9R0Z4 [cytoplasm] → (3S)-3-Hydroxylinoleoyl Coenzyme A [mitochondrion] | several | - | Ehhadh | -
Enoyl Coenzyme A Hydratase (reversible) | (3S)-3-Hydroxylinoleoyl Coenzyme A [mitochondrion] + 0.00157104 prot_Q9R0Z4 [cytoplasm] → Trans,Cis,Cis-2,9,12-Octadecatrienoyl Coenzyme A [mitochondrion] + H2O [mitochondrion] | several | - | Ehhadh | -
Enoyl Coenzyme A Hydratase | Trans,Cis,Cis-2,9,12-Octadecatrienoyl Coenzyme A [mitochondrion] + H2O [mitochondrion] + 0.000219595 prot_A0A0G2JER1 [cytoplasm] → (3S)-3-Hydroxylinoleoyl Coenzyme A [mitochondrion] | several | - | Hadhb | -
Enoyl Coenzyme A Hydratase (reversible) | (3S)-3-Hydroxylinoleoyl Coenzyme A [mitochondrion] + 0.000219595 prot_A0A0G2JER1 [cytoplasm] → Trans,Cis,Cis-2,9,12-Octadecatrienoyl Coenzyme A [mitochondrion] + H2O [mitochondrion] | several | - | Hadhb | -
Transport into the mitochondria (carnitine) (reversible) | Linoleyl Carnitine [mitochondrion] + 3.13485 prot_Q7TPW6 [cytoplasm] → Linoleyl Carnitine [cytoplasm] | several | - | Slc25a20 | -
Transport into the mitochondria (carnitine) | Linoleyl Carnitine [cytoplasm] + 3.13485 prot_Q7TPW6 [cytoplasm] → Linoleyl Carnitine [mitochondrion] | several | - | Slc25a20 | -
Beta oxidation of fatty acid | 5 CoA [mitochondrion] + 3 FAD [mitochondrion] + 5 H2O [mitochondrion] + (6Z,9Z)-Octadecadienoyl Coenzyme A [mitochondrion] + 5 NAD+ [mitochondrion] + 47.3706 prot_Q8BJT5 [cytoplasm] → 5 Acetyl Coenzyme A [mitochondrion] + 3 FADH2 [mitochondrion] + 5 H+ [mitochondrion] + 5 NADH [mitochondrion] + Octanoyl Coenzyme A (N-C8:0 Coenzyme A) [mitochondrion] | several | - | Acadm | -
Beta oxidation of fatty acid | 5 CoA [mitochondrion] + 3 FAD [mitochondrion] + 5 H2O [mitochondrion] + (6Z,9Z)-Octadecadienoyl Coenzyme A [mitochondrion] + 5 NAD+ [mitochondrion] + 516.832 prot_Q07417 [cytoplasm] → 5 Acetyl Coenzyme A [mitochondrion] + 3 FADH2 [mitochondrion] + 5 H+ [mitochondrion] + 5 NADH [mitochondrion] + Octanoyl Coenzyme A (N-C8:0 Coenzyme A) [mitochondrion] | several | - | Acads | -
Fatty Acid Beta Oxidation Trans (C18:2->C16:2), Mitochondrial | CoA [mitochondrion] + FAD [mitochondrion] + H2O [mitochondrion] + (6Z,9Z)-Octadecadienoyl Coenzyme A [mitochondrion] + NAD+ [mitochondrion] + 0.000219595 prot_A0A0G2JER1 [cytoplasm] + 0.00336015 prot_B1AR28 [cytoplasm] + 0.00405221 prot_Q8BMS1 [cytoplasm] → Acetyl Coenzyme A [mitochondrion] + FADH2 [mitochondrion] + H+ [mitochondrion] + NADH [mitochondrion] + Trans7,10-Hexadecadienoyl Coenzyme A [mitochondrion] | several | - | Acadvl and Hadha and Hadhb | -
Fatty Acid Beta Oxidation (C16:2->C16:2Oh), Mitochondrial | FAD [mitochondrion] + H2O [mitochondrion] + 0.00336015 prot_B1AR28 [cytoplasm] + 0.00405221 prot_Q8BMS1 [cytoplasm] + Trans7,10-Hexadecadienoyl Coenzyme A [mitochondrion] → 3-Hydroxy Trans7,10-Hexadecadienoyl Coenzyme A [mitochondrion] + FADH2 [mitochondrion] | several | - | Acadvl and Hadha | -
Fatty Acid Beta Oxidation Trans (C16:2->C14:2), Mitochondrial | CoA [mitochondrion] + FAD [mitochondrion] + H2O [mitochondrion] + NAD+ [mitochondrion] + 0.000219595 prot_A0A0G2JER1 [cytoplasm] + 0.00336015 prot_B1AR28 [cytoplasm] + 0.00405221 prot_Q8BMS1 [cytoplasm] + Trans7,10-Hexadecadienoyl Coenzyme A [mitochondrion] → Acetyl Coenzyme A [mitochondrion] + FADH2 [mitochondrion] + H+ [mitochondrion] + NADH [mitochondrion] + Trans5,8Tetradecadienoyl Coenzyme A [mitochondrion] | several | - | Acadvl and Hadha and Hadhb | -
Fatty Acid Beta Oxidation (C14:2->C14:2Oh), Mitochondrial | FAD [mitochondrion] + H2O [mitochondrion] + 0.00336015 prot_B1AR28 [cytoplasm] + 0.00405221 prot_Q8BMS1 [cytoplasm] + Trans5,8Tetradecadienoyl Coenzyme A [mitochondrion] → 3-Hydroxy Trans5,8Tetradecadienoyl Coenzyme A [mitochondrion] + FADH2 [mitochondrion] | several | - | Acadvl and Hadha | -
Fatty Acid Beta Oxidation Trans (C14:2->C12:2), Mitochondrial | CoA [mitochondrion] + FAD [mitochondrion] + H2O [mitochondrion] + NAD+ [mitochondrion] + 0.000219595 prot_A0A0G2JER1 [cytoplasm] + 0.00336015 prot_B1AR28 [cytoplasm] + 0.00405221 prot_Q8BMS1 [cytoplasm] + Trans5,8Tetradecadienoyl Coenzyme A [mitochondrion] → Acetyl Coenzyme A [mitochondrion] + FADH2 [mitochondrion] + H+ [mitochondrion] + NADH [mitochondrion] + Trans3,6Dodecadienoyl Coenzyme A [mitochondrion] | several | - | Acadvl and Hadha and Hadhb | -
Isomerization Trans (C12:2), Mitochondrial | 0.014322 prot_A0A3Q4EC00 [cytoplasm] + Trans3,6Dodecadienoyl Coenzyme A [mitochondrion] → Trans2,6Dodecadienoyl Coenzyme A [mitochondrion] | several | - | Eci1 | -
Fatty Acid Beta Oxidation Trans (C12:2->C10:1), Mitochondrial | CoA [mitochondrion] + H2O [mitochondrion] + NAD+ [mitochondrion] + 0.00205032 prot_Q3UKH3 [cytoplasm] + 0.00168931 prot_Q61425 [cytoplasm] + 0.00154275 prot_Q8BH95 [cytoplasm] + Trans2,6Dodecadienoyl Coenzyme A [mitochondrion] → Acetyl Coenzyme A [mitochondrion] + H+ [mitochondrion] + NADH [mitochondrion] + Trans4Decenoyl Coenzyme A [mitochondrion] | several | - | Echs1 and Hadh and Acaa2 | -
Fatty Acid Beta Oxidation Trans (C10:1->C10:2), Mitochondrial | FAD [mitochondrion] + 63.42 prot_Q8BJT5 [cytoplasm] + Trans4Decenoyl Coenzyme A [mitochondrion] → Cis2Trans4Decadienoyl Coenzyme A [mitochondrion] + FADH2 [mitochondrion] | several | - | Acadm | -
Fatty Acid Beta Oxidation Trans (C10:2->C10:1), Mitochondrial | Cis2Trans4Decadienoyl Coenzyme A [mitochondrion] + H+ [mitochondrion] + NADPH [mitochondrion] + 3.09874 prot_Q4FJK0 [cytoplasm] → 3-Decenoyl Coenzyme A [mitochondrion] + NADP+ [mitochondrion] | several | - | Decr1 | -
Hydrolysis of Trans7, 10-Hexadecadienoylcoa to 7Z, 10Z-Hexadecadienoic Acid | H2O [mitochondrion] + 0.154952 prot_Q6P2K2 [cytoplasm] + Trans7,10-Hexadecadienoyl Coenzyme A [mitochondrion] → CoA [mitochondrion] + H+ [mitochondrion] + 7Z,10Z-Hexadecadienoic Acid [mitochondrion] | several | - | Acot2 | -
Hydrolysis of Trans7, 10-Hexadecadienoylcoa to 7Z, 10Z-Hexadecadienoic Acid | H2O [mitochondrion] + 163.535 prot_G8DXH6 [cytoplasm] + Trans7,10-Hexadecadienoyl Coenzyme A [mitochondrion] → CoA [mitochondrion] + H+ [mitochondrion] + 7Z,10Z-Hexadecadienoic Acid [mitochondrion] | several | - | Acot7 | -
Hydrolysis of Trans7, 10-Hexadecadienoylcoa to 7Z, 10Z-Hexadecadienoic Acid | H2O [mitochondrion] + 148.982 prot_G3UXJ8 [cytoplasm] + Trans7,10-Hexadecadienoyl Coenzyme A [mitochondrion] → CoA [mitochondrion] + H+ [mitochondrion] + 7Z,10Z-Hexadecadienoic Acid [mitochondrion] | several | - | Acot8 | -
Hydrolysis of Trans7, 10-Hexadecadienoylcoa to 7Z, 10Z-Hexadecadienoic Acid | H2O [mitochondrion] + 0.047393 prot_Q4VA32 [cytoplasm] + Trans7,10-Hexadecadienoyl Coenzyme A [mitochondrion] → CoA [mitochondrion] + H+ [mitochondrion] + 7Z,10Z-Hexadecadienoic Acid [mitochondrion] | several | - | Acot13 | -
Enoyl Coenzyme A Hydratase | 8 CoA [mitochondrion] + 6 FAD [mitochondrion] + 8 H2O [mitochondrion] + (6Z,9Z)-Octadecadienoyl Coenzyme A [mitochondrion] + 8 NAD+ [mitochondrion] + 0.0135787 prot_Q8VCH0 [cytoplasm] → 9 Acetyl Coenzyme A [mitochondrion] + 6 FADH2 [mitochondrion] + 8 H+ [mitochondrion] + 8 NADH [mitochondrion] | several | - | Acaa1b | -
Enoyl Coenzyme A Hydratase | 8 CoA [mitochondrion] + 6 FAD [mitochondrion] + 8 H2O [mitochondrion] + (6Z,9Z)-Octadecadienoyl Coenzyme A [mitochondrion] + 8 NAD+ [mitochondrion] + 1.53423 prot_Q3UKH3 [cytoplasm] → 9 Acetyl Coenzyme A [mitochondrion] + 6 FADH2 [mitochondrion] + 8 H+ [mitochondrion] + 8 NADH [mitochondrion] | several | - | Acaa2 | -
Enoyl Coenzyme A Hydratase | 8 CoA [mitochondrion] + 6 FAD [mitochondrion] + 8 H2O [mitochondrion] + (6Z,9Z)-Octadecadienoyl Coenzyme A [mitochondrion] + 8 NAD+ [mitochondrion] + 0.124808 prot_Q8BTY0 [cytoplasm] → 9 Acetyl Coenzyme A [mitochondrion] + 6 FADH2 [mitochondrion] + 8 H+ [mitochondrion] + 8 NADH [mitochondrion] | several | - | Acad9 | -
Enoyl Coenzyme A Hydratase | 8 CoA [mitochondrion] + 6 FAD [mitochondrion] + 8 H2O [mitochondrion] + (6Z,9Z)-Octadecadienoyl Coenzyme A [mitochondrion] + 8 NAD+ [mitochondrion] + 1.87659 prot_A2AFQ2 [cytoplasm] → 9 Acetyl Coenzyme A [mitochondrion] + 6 FADH2 [mitochondrion] + 8 H+ [mitochondrion] + 8 NADH [mitochondrion] | several | - | Hsd17b10 | -
Enoyl Coenzyme A Hydratase | 8 CoA [mitochondrion] + 6 FAD [mitochondrion] + 8 H2O [mitochondrion] + (6Z,9Z)-Octadecadienoyl Coenzyme A [mitochondrion] + 8 NAD+ [mitochondrion] + 1.82078 prot_B1AR28 [cytoplasm] → 9 Acetyl Coenzyme A [mitochondrion] + 6 FADH2 [mitochondrion] + 8 H+ [mitochondrion] + 8 NADH [mitochondrion] | several | - | Acadvl | -
Enoyl Coenzyme A Hydratase | 8 CoA [mitochondrion] + 6 FAD [mitochondrion] + 8 H2O [mitochondrion] + (6Z,9Z)-Octadecadienoyl Coenzyme A [mitochondrion] + 8 NAD+ [mitochondrion] + 0.00405221 prot_Q8BMS1 [cytoplasm] → 9 Acetyl Coenzyme A [mitochondrion] + 6 FADH2 [mitochondrion] + 8 H+ [mitochondrion] + 8 NADH [mitochondrion] | several | - | Hadha | -
Enoyl Coenzyme A Hydratase | 8 CoA [mitochondrion] + 6 FAD [mitochondrion] + 8 H2O [mitochondrion] + (6Z,9Z)-Octadecadienoyl Coenzyme A [mitochondrion] + 8 NAD+ [mitochondrion] + 71.26 prot_A0A0R4J083 [cytoplasm] → 9 Acetyl Coenzyme A [mitochondrion] + 6 FADH2 [mitochondrion] + 8 H+ [mitochondrion] + 8 NADH [mitochondrion] | several | - | Acadl | -
Enoyl Coenzyme A Hydratase | 8 CoA [mitochondrion] + 6 FAD [mitochondrion] + 8 H2O [mitochondrion] + (6Z,9Z)-Octadecadienoyl Coenzyme A [mitochondrion] + 8 NAD+ [mitochondrion] + 47.3706 prot_Q8BJT5 [cytoplasm] → 9 Acetyl Coenzyme A [mitochondrion] + 6 FADH2 [mitochondrion] + 8 H+ [mitochondrion] + 8 NADH [mitochondrion] | several | - | Acadm | -
Enoyl Coenzyme A Hydratase | 8 CoA [mitochondrion] + 6 FAD [mitochondrion] + 8 H2O [mitochondrion] + (6Z,9Z)-Octadecadienoyl Coenzyme A [mitochondrion] + 8 NAD+ [mitochondrion] + 0.00154275 prot_Q8BH95 [cytoplasm] → 9 Acetyl Coenzyme A [mitochondrion] + 6 FADH2 [mitochondrion] + 8 H+ [mitochondrion] + 8 NADH [mitochondrion] | several | - | Echs1 | -
Enoyl Coenzyme A Hydratase | 8 CoA [mitochondrion] + 6 FAD [mitochondrion] + 8 H2O [mitochondrion] + (6Z,9Z)-Octadecadienoyl Coenzyme A [mitochondrion] + 8 NAD+ [mitochondrion] + 0.54371 prot_A0A0G2JER1 [cytoplasm] → 9 Acetyl Coenzyme A [mitochondrion] + 6 FADH2 [mitochondrion] + 8 H+ [mitochondrion] + 8 NADH [mitochondrion] | several | - | Hadhb | -
Enoyl Coenzyme A Hydratase | 8 CoA [mitochondrion] + 6 FAD [mitochondrion] + 8 H2O [mitochondrion] + (6Z,9Z)-Octadecadienoyl Coenzyme A [mitochondrion] + 8 NAD+ [mitochondrion] + 0.00526876 prot_Q61425 [cytoplasm] → 9 Acetyl Coenzyme A [mitochondrion] + 6 FADH2 [mitochondrion] + 8 H+ [mitochondrion] + 8 NADH [mitochondrion] | several | - | Hadh | -
Transport into the mitochondria (carnitine) (reversible) | 6Z,9Z-Octadecadienoylcarnitine [mitochondrion] + 0.99028 prot_Q7TPW6 [cytoplasm] → 6Z,9Z-Octadecadienoylcarnitine [cytoplasm] | several | - | Slc25a20 | -
Transport into the mitochondria (carnitine) | 6Z,9Z-Octadecadienoylcarnitine [cytoplasm] + 0.99028 prot_Q7TPW6 [cytoplasm] → 6Z,9Z-Octadecadienoylcarnitine [mitochondrion] | several | - | Slc25a20 | -
Beta oxidation of long chain fatty acid (odd chain) | CoA [mitochondrion] + FAD [mitochondrion] + H2O [mitochondrion] + Heptadecanoyl Coenzyme A [mitochondrion] + NAD+ [mitochondrion] + 0.000219595 prot_A0A0G2JER1 [cytoplasm] + 0.00336015 prot_B1AR28 [cytoplasm] + 0.00405221 prot_Q8BMS1 [cytoplasm] → Acetyl Coenzyme A [mitochondrion] + FADH2 [mitochondrion] + H+ [mitochondrion] + NADH [mitochondrion] + Pentadecanoyl Coenzyme A [mitochondrion] | several | - | Acadvl and Hadha and Hadhb | -
Beta oxidation of long chain fatty acid (odd chain) | 7 CoA [mitochondrion] + 7 FAD [mitochondrion] + 7 H2O [mitochondrion] + Heptadecanoyl Coenzyme A [mitochondrion] + 7 NAD+ [mitochondrion] + 47.3706 prot_Q8BJT5 [cytoplasm] → 7 Acetyl Coenzyme A [mitochondrion] + 7 FADH2 [mitochondrion] + 7 H+ [mitochondrion] + 7 NADH [mitochondrion] + Propanoyl Coenzyme A [mitochondrion] | several | - | Acadm | -
Medium-Chain Acyl Coenzyme A Dehydrogenase | FAD [mitochondrion] + Heptadecanoyl Coenzyme A [mitochondrion] + 2.59972 prot_B1AR28 [cytoplasm] → (2E)-Heptadecenoyl Coenzyme A [mitochondrion] + FADH2 [mitochondrion] | several | - | Acadvl | -
Enoyl Coenzyme A Hydratase | (2E)-Heptadecenoyl Coenzyme A [mitochondrion] + H2O [mitochondrion] + 0.00405221 prot_Q8BMS1 [cytoplasm] → 3-Hydroxyheptadecanoyl Coenzyme A [mitochondrion] | several | - | Hadha | -
3-Hydroxyacyl Coenzyme A Dehydrogenase | 3-Hydroxyheptadecanoyl Coenzyme A [mitochondrion] + NAD+ [mitochondrion] + 1.87659 prot_A2AFQ2 [cytoplasm] → 3-Oxoheptadecanoyl Coenzyme A [mitochondrion] + H+ [mitochondrion] + NADH [mitochondrion] | several | - | Hsd17b10 | -
Acetyl Coenzyme A C-Acyltransferase | 3-Oxoheptadecanoyl Coenzyme A [mitochondrion] + CoA [mitochondrion] + 0.00405221 prot_Q8BMS1 [cytoplasm] → Acetyl Coenzyme A [mitochondrion] + Pentadecanoyl Coenzyme A [mitochondrion] | several | - | Hadha | -
Acetyl Coenzyme A C-Acyltransferase | 3-Oxoheptadecanoyl Coenzyme A [mitochondrion] + CoA [mitochondrion] + 0.673437 prot_A0A0G2JER1 [cytoplasm] → Acetyl Coenzyme A [mitochondrion] + Pentadecanoyl Coenzyme A [mitochondrion] | several | - | Hadhb | -
Acetyl Coenzyme A C-Acyltransferase | 3-Oxoheptadecanoyl Coenzyme A [mitochondrion] + CoA [mitochondrion] + 1.53423 prot_Q3UKH3 [cytoplasm] → Acetyl Coenzyme A [mitochondrion] + Pentadecanoyl Coenzyme A [mitochondrion] | several | - | Acaa2 | -
3-Hydroxyacyl Coenzyme A Dehydrogenase | 3-Hydroxyheptadecanoyl Coenzyme A [mitochondrion] + NAD+ [mitochondrion] + 0.00405221 prot_Q8BMS1 [cytoplasm] → 3-Oxoheptadecanoyl Coenzyme A [mitochondrion] + H+ [mitochondrion] + NADH [mitochondrion] | several | - | Hadha | -
3-Hydroxyacyl Coenzyme A Dehydrogenase | 3-Hydroxyheptadecanoyl Coenzyme A [mitochondrion] + NAD+ [mitochondrion] + 0.00526876 prot_Q61425 [cytoplasm] → 3-Oxoheptadecanoyl Coenzyme A [mitochondrion] + H+ [mitochondrion] + NADH [mitochondrion] | several | - | Hadh | -
Enoyl Coenzyme A Hydratase | (2E)-Heptadecenoyl Coenzyme A [mitochondrion] + H2O [mitochondrion] + 0.00154275 prot_Q8BH95 [cytoplasm] → 3-Hydroxyheptadecanoyl Coenzyme A [mitochondrion] | several | - | Echs1 | -
Medium-Chain Acyl Coenzyme A Dehydrogenase | FAD [mitochondrion] + Heptadecanoyl Coenzyme A [mitochondrion] + 71.26 prot_A0A0R4J083 [cytoplasm] → (2E)-Heptadecenoyl Coenzyme A [mitochondrion] + FADH2 [mitochondrion] | several | - | Acadl | -
Medium-Chain Acyl Coenzyme A Dehydrogenase | FAD [mitochondrion] + Heptadecanoyl Coenzyme A [mitochondrion] + 94.4105 prot_Q8BJT5 [cytoplasm] → (2E)-Heptadecenoyl Coenzyme A [mitochondrion] + FADH2 [mitochondrion] | several | - | Acadm | -
Medium-Chain Acyl Coenzyme A Dehydrogenase | FAD [mitochondrion] + Heptadecanoyl Coenzyme A [mitochondrion] + 0.252311 prot_Q8BTY0 [cytoplasm] → (2E)-Heptadecenoyl Coenzyme A [mitochondrion] + FADH2 [mitochondrion] | several | - | Acad9 | -
Dehydrogenation of Heptadecanoyl Coa | FAD [mitochondrion] + Heptadecanoyl Coenzyme A [mitochondrion] + 71.26 prot_A0A0R4J083 [cytoplasm] → FADH2 [mitochondrion] + Trans-Delta-2-Heptadecanoyl Coenzyme A [mitochondrion] | several | - | Acadl | -
Hydrolysis of Heptadecenoyl Coa | H2O [mitochondrion] + Trans-Delta-2-Heptadecanoyl Coenzyme A [mitochondrion] + 0.154952 prot_Q6P2K2 [cytoplasm] → CoA [mitochondrion] + H+ [mitochondrion] + Trans-Delta-2-Heptadecanoic Acid [mitochondrion] | several | - | Acot2 | -
Hydrolysis of Heptadecenoyl Coa | H2O [mitochondrion] + Trans-Delta-2-Heptadecanoyl Coenzyme A [mitochondrion] + 0.0101073 prot_G8DXH6 [cytoplasm] → CoA [mitochondrion] + H+ [mitochondrion] + Trans-Delta-2-Heptadecanoic Acid [mitochondrion] | several | - | Acot7 | -

Subsystem: Fatty acid oxidation